Vitamin B6 metabolism in Achromobacter insuavis
Subsystem of Achromobacter_insuavis_AXX-A_fna_assembly_RAST_fbamodel_SEED_model (opencobra/COBRA.papers), a genome-scale metabolic model of Achromobacter insuavis. It holds 11 reactions and 13 genes.
The model file names no subsystems; reactions are grouped by the subsystem or pathway that their identifiers have in BiGG, VMH, KEGG or MetaCyc, so a group may be only a fragment of its pathway.

- 1-deoxy-D-xylulose5-phosphate + 3-Amino-2-oxopropyl phosphate => 2 H2O + Phosphate + H+ + Pyridoxine phosphate in the cytosol_0. pyridoxine 5'-phosphate synthase (EC 2.6.99.2), encoded by Achromobacter_insuavis_AXX-A.fna_assembly.RAST.CDS.499.
- O2 + Pyridoxine phosphate => Pyridoxal phosphate + H2O2 in the cytosol_0. Pyridoxine 5-phosphate:oxygen oxidoreductase (deaminating) (EC 1.4.3.5), encoded by Achromobacter_insuavis_AXX-A.fna_assembly.RAST.CDS.3113.
- H2O + NAD + D-Erythrose4-phosphate => NADH + 2 H+ + 4-Phosphoerythronate in the cytosol_0. D-erythrose 4-phosphate:NAD+ oxidoreductase (EC 1.2.1.72), encoded by Achromobacter_insuavis_AXX-A.fna_assembly.RAST.CDS.815.
- NAD + 4-(Phosphonooxy)-threonine <=> NADH + H+ + 2-Amino-3-oxo-4-phosphonooxybutyrate in the cytosol_0. NAD-dependent threonine 4-phosphate dehydrogenase (EC 1.1.1.262), encoded by Achromobacter_insuavis_AXX-A.fna_assembly.RAST.CDS.469 or Achromobacter_insuavis_AXX-A.fna_assembly.RAST.CDS.5400 or Achromobacter_insuavis_AXX-A.fna_assembly.RAST.CDS.3778 or Achromobacter_insuavis_AXX-A.fna_assembly.RAST.CDS.5401 or Achromobacter_insuavis_AXX-A.fna_assembly.RAST.CDS.271.
- H2O + 4-(Phosphonooxy)-threonine => Phosphate + 4-Hydroxy-L-threonine in the cytosol_0. O-Phospho-4-hydroxy-L-threonine phospho-lyase (adding water) (EC 4.2.3.1), encoded by Achromobacter_insuavis_AXX-A.fna_assembly.RAST.CDS.945 or Achromobacter_insuavis_AXX-A.fna_assembly.RAST.CDS.3836 or Achromobacter_insuavis_AXX-A.fna_assembly.RAST.CDS.3534.
- ATP + Pyridoxol => ADP + H+ + Pyridoxine phosphate in the cytosol_0. ATP pyridoxine 5 phosphotransferase (EC 2.7.1.-, 2.7.1.35), encoded by Achromobacter_insuavis_AXX-A.fna_assembly.RAST.CDS.33.
- ATP + PM => ADP + H+ + Pyridoxamine phosphate in the cytosol_0. ATP:pyridoxal 5'-phosphotransferase (EC 2.7.1.35), encoded by Achromobacter_insuavis_AXX-A.fna_assembly.RAST.CDS.33.
- H2O + O2 + Pyridoxamine phosphate => NH3 + Pyridoxal phosphate + H2O2 in the cytosol_0. Pyridoxamine-5'-phosphate:oxygen oxidoreductase (deaminating) (EC 1.4.3.5), encoded by Achromobacter_insuavis_AXX-A.fna_assembly.RAST.CDS.3113.
- O2 + Pyridoxol => H2O2 + Pyridoxal in the cytosol_0. Pyridoxine:oxygen oxidoreductase (deaminating) (EC 1.1.3.12, 1.4.3.5), encoded by Achromobacter_insuavis_AXX-A.fna_assembly.RAST.CDS.3113.
- ATP + Pyridoxal => ADP + Pyridoxal phosphate + H+ in the cytosol_0. ATP:pyridoxal 5'-phosphotransferase (EC 2.7.1.35), encoded by Achromobacter_insuavis_AXX-A.fna_assembly.RAST.CDS.33.
- 2-Oxoglutarate + 4-(Phosphonooxy)-threonine <=> L-Glutamate + 2-Oxo-3-hydroxy-4-phosphobutanoate in the cytosol_0. O-Phospho-4-hydroxy-L-threonine:2-oxoglutarate aminotransferase (EC 2.6.1.52), encoded by Achromobacter_insuavis_AXX-A.fna_assembly.RAST.CDS.3662.